Cardiolipin Biosynthesis CL(a-13:0/a-17:0/i-13:0/i-12:0) (SMP0044419, PW045323)

Organism: Homo sapiens
Category: Disease

Summary
Cardiolipin (CL) is an important component of the inner mitochondrial membrane where it constitutes about 20% of the total lipid composition. It is essential for the optimal function of numerous enzymes that are involved in mitochondrial energy metabolism. (Wikipedia) Cardiolipin biosynthesis occurs mainly in the mitochondria, but there also exists an alternative synthesis route for CDP-diacylglycerol that takes place in the endoplasmic reticulum. This second route may supplement this pathway. All membrane-localized enzymes are coloured dark green in the image. First, dihydroxyacetone phosphate (or glycerone phosphate) from glycolysis is used by the cytosolic enzyme glycerol-3-phosphate dehydrogenase [NAD(+)] to synthesize sn-glycerol 3-phosphate. Second, the mitochondrial outer membrane enzyme glycerol-3-phosphate acyltransferase esterifies an acyl-group to the sn-1 position of sn-glycerol 3-phosphate to form 1-acyl-sn-glycerol 3-phosphate (lysophosphatidic acid or LPA). Third, the enzyme 1-acyl-sn-glycerol-3-phosphate acyltransferase converts LPA into phosphatidic acid (PA or 1,2-diacyl-sn-glycerol 3-phosphate) by esterifying an acyl-group to the sn-2 position of the glycerol backbone. PA is then transferred to the inner mitochondrial membrane to continue cardiolipin synthesis. Fourth, magnesium-dependent phosphatidate cytidylyltransferase catalyzes the conversion of PA into CDP-diacylglycerol. Fifth, CDP-diacylglycerol--glycerol-3-phosphate 3-phosphatidyltransferase synthesizes phosphatidylglycerophosphate (PGP). Sixth, phosphatidylglycerophosphatase and protein-tyrosine phosphatase dephosphorylates PGP to form phosphatidylglycerol (PG). Last, cardiolipin synthase catalyzes the synthesis of cardiolipin by transferring a phosphatidyl group from a second CDP-diacylglycerol to PG. It requires a divalent metal cation cofactor. Newly synthesized cardiolipins undergo remodeling, a process carried out by the enzyme tafazzin. A mutated tafazzin gene disrupts this post-synthetic remodeling and causes Barth syndrome (BTHS), an X-linked human disease (PMID: 16973164). BTHS patients seem to lack acyl specificity and consequently, many potential cardiolipin species can exist (PMID: 16226238).

Reactions
1. NADH + Dihydroxyacetone phosphate + Hydrogen Ion => NAD + Glycerol 3-phosphate; catalyst: Glycerol-3-phosphate dehydrogenase [NAD(+)], cytoplasmic (GPD1)
2. Anteisotridecanoyl-CoA + Glycerol 3-phosphate => Coenzyme A + LPA(a-13:0/0:0); catalyst: Glycerol-3-phosphate acyltransferase 1, mitochondrial (GPAM)
3. Anteisoheptadecanoyl-CoA + LPA(a-13:0/0:0) => Coenzyme A + PA(a-13:0/a-17:0); catalyst: 1-acyl-sn-glycerol-3-phosphate acyltransferase epsilon (AGPAT5)
4. Cytidine triphosphate + PA(a-13:0/a-17:0) => CDP-DG(a-13:0/a-17:0) + Pyrophosphate; catalyst: Phosphatidate cytidylyltransferase 2 (CDS2); EC 2.7.7.41
5. CDP-DG(a-13:0/a-17:0) + Glycerol 3-phosphate => Cytidine monophosphate + PGP(a-13:0/a-17:0); catalyst: CDP-diacylglycerol--glycerol-3-phosphate 3-phosphatidyltransferase, mitochondrial (PGS1); EC 2.7.8.5
6. Water + PGP(a-13:0/a-17:0) => PG(a-13:0/a-17:0) + Phosphate; catalyst: Phosphatidylglycerophosphatase and protein-tyrosine phosphatase 1 (PTPMT1)
7. CDP-DG(i-13:0/i-12:0) + PG(a-13:0/a-17:0) => Cytidine monophosphate + CL(a-13:0/a-17:0/i-13:0/i-12:0); catalyst: Cardiolipin synthase (CRLS1)

Linked pathways
Glycolysis via Dihydroxyacetone phosphate

Proteins
Phosphatidate cytidylyltransferase 2 (CDS2, O95674); Cardiolipin synthase (CRLS1, Q9UJA2); CDP-diacylglycerol--glycerol-3-phosphate 3-phosphatidyltransferase, mitochondrial (PGS1, Q32NB8); Glycerol-3-phosphate acyltransferase 1, mitochondrial (GPAM, Q9HCL2); Glycerol-3-phosphate dehydrogenase [NAD(+)], cytoplasmic (GPD1, P21695); Phosphatidylglycerophosphatase and protein-tyrosine phosphatase 1 (PTPMT1, Q8WUK0); 1-acyl-sn-glycerol-3-phosphate acyltransferase epsilon (AGPAT5, Q9NUQ2)

Metabolites
Anteisoheptadecanoyl-CoA; Anteisotridecanoyl-CoA; CDP-DG(a-13:0/a-17:0); CDP-DG(i-13:0/i-12:0); CL(a-13:0/a-17:0/i-13:0/i-12:0); Coenzyme A; Cytidine monophosphate; Cytidine triphosphate; Dihydroxyacetone phosphate; Glycerol 3-phosphate; Hydrogen Ion; LPA(a-13:0/0:0); NAD; NADH; PA(a-13:0/a-17:0); PG(a-13:0/a-17:0); PGP(a-13:0/a-17:0); Phosphate; Pyrophosphate; Water

References
PMID 16678169, PMID 21173190, PMID 22409430, PMID 18238778, PMID 16460752, PMID 24549054, PMID 7772607, PMID 14702039, PMID 17974005